Path2Models BMID000000140571: Arginine and proline metabolism
Organism: Runella slithyformis (strain ATCC 29530 / DSM 19594 / LMG 11500 / NCIMB 11436 / LSU 4)
55 reactions and 74 genes.
The model assigns no subsystems; reactions are grouped by the KEGG pathway of their KEGG reaction, so a group may be only a fragment of its pathway. Arrows are two-way because the pipeline did not curate directions.

reaction | equation | compartment | EC | gene rule | PMID
L-Glutamate:ammonia ligase (ADP-forming) | H(+) + L-glutamine zwitterion + ADP + phosphate <-> NH4(+) + ATP + L-glutamate | intracellular | 6.3.1.2 | Runsl_1927 or Runsl_2869 or Runsl_4158 or MetaCyc_GHKZ_4194_MONOMER or MetaCyc_GHKZ_1949_MONOMER or MetaCyc_GHKZ_2891_MONOMER | -
L-glutamate:NAD+ oxidoreductase (deaminating) | H2O + NAD(+) + L-glutamate <-> H(+) + NADH(2-) + NH4(+) + 2-oxoglutarate | intracellular | 1.4.1.2, 1.4.1.3, 1.4.1.4 | Runsl_4318 or Runsl_4387 or Runsl_4388 or Runsl_5113 | -
L-Glutamate:NADP+ oxidoreductase (deaminating) | H2O + NADP(+) + L-glutamate <-> H(+) + NH4(+) + 2-oxoglutarate + NADPH | intracellular | 1.4.1.13, 1.4.1.2, 1.4.1.3, 1.4.1.4 | Runsl_4318 or Runsl_4387 or Runsl_4388 or Runsl_5113 or MetaCyc_GHKZ_4355_MONOMER or MetaCyc_GHKZ_4956_MONOMER or MetaCyc_GHKZ_5404_MONOMER | -
N2-Acetyl-L-ornithine:2-oxoglutarate aminotransferase | 2-oxoglutarate + N(2)-acetyl-L-ornithine zwitterion <-> 2-acetamido-5-oxopentanoate + L-glutamate | intracellular | 2.6.1.11 | Runsl_2390 or MetaCyc_GHKZ_2412_MONOMER or MetaCyc_GHKZ_3105_MONOMER or MetaCyc_GHKZ_5545_MONOMER | -
N-acetyl-L-glutamate-5-semialdehyde:NADP+ 5-oxidoreductase (phosphrylating) | H(+) + N-acetyl-L-gamma-glutamyl phosphate(3-) + NADPH <-> 2-acetamido-5-oxopentanoate + NADP(+) + phosphate | intracellular | 1.2.1.38 | Runsl_4643 or MetaCyc_GHKZ_4684_MONOMER | -
(S)-1-pyrroline-5-carboxylate:NADP+ oxidoreductase | 2 H2O + (S)-1-pyrroline-5-carboxylate + NADP(+) <-> H(+) + NADPH + L-glutamate | intracellular | 1.5.1.12 | Runsl_1480 or MetaCyc_GHKZ_1492_MONOMER | -
(S)-1-pyrroline-5-carboxylate:NAD+ oxidoreductase | 2 H2O + (S)-1-pyrroline-5-carboxylate + NAD(+) <-> H(+) + NADH(2-) + L-glutamate | intracellular | 1.5.1.-, 1.5.1.12 | Runsl_1480 | -
L-Ornithine:2-oxo-acid aminotransferase | L-ornithinium(1+) + 2-oxoglutarate <-> L-glutamic 5-semialdehyde zwitterion + L-glutamate | intracellular | 2.6.1.13 | Runsl_0659 or MetaCyc_GHKZ_666_MONOMER | -
L-Glutamate 5-semialdehyde:NAD+ oxidoreductase | H2O + L-glutamic 5-semialdehyde zwitterion + NAD(+) <-> 2 H(+) + NADH(2-) + L-glutamate | intracellular | 1.5.1.12 | Runsl_1480 | -
L-erythro-4-hydroxyglutamate:2-oxoglutarate aminotransferase | 2-oxoglutarate + 4-hydroxy-L-glutamate(1-) <-> L-glutamate + D-4-hydroxy-2-oxoglutarate | intracellular | 2.6.1.1, 2.6.1.23 | Runsl_5113 | -
D-4-Hydroxy-2-oxoglutarate glyoxylate-lyase | pyruvate + glyoxylate <-> D-4-hydroxy-2-oxoglutarate | intracellular | 4.1.1.3, 4.1.2.14, 4.1.3.16 | Runsl_2285 or Runsl_5021 | -
D-Aspartate:2-oxoglutarate aminotransferase | 4-hydroxy-L-glutamate(1-) + oxaloacetate <-> D-4-hydroxy-2-oxoglutarate + D-aspartate(1-) | intracellular | 2.6.1.21 | Runsl_5113 | -
ATP:L-glutamate 5-phosphotransferase | ATP + L-glutamate <-> L-gamma-glutamyl phosphate(2-) + ADP | intracellular | 2.7.2.11 | Runsl_2647 or MetaCyc_GHKZ_2669_MONOMER | -
L-glutamate-5-semialdehyde:NADP+ 5-oxidoreductase (phosphorylating) | H(+) + L-gamma-glutamyl phosphate(2-) + NADPH <-> L-glutamic 5-semialdehyde zwitterion + NADP(+) + phosphate | intracellular | 1.2.1.41 | Runsl_0913 or MetaCyc_GHKZ_921_MONOMER | -
R03314 | H(+) + H2O + (S)-1-pyrroline-5-carboxylate <-> L-glutamic 5-semialdehyde zwitterion | intracellular | - | - | -
L-Proline:NADP+ 5-oxidoreductase | 2 H(+) + (S)-1-pyrroline-5-carboxylate + NADPH <-> L-proline + NADP(+) | intracellular | 1.5.1.2 | Runsl_0922 or Runsl_1931 or MetaCyc_GHKZ_930_MONOMER | -
trans-4-Hydroxy-L-proline:NADP+ 5-oxidoreductase | H(+) + H(+) + NADPH + 1-pyrroline-3-hydroxy-5-carboxylate <-> NADP(+) + trans-4-hydroxy-L-proline zwitterion | intracellular | 1.5.1.12, 1.5.1.2 | Runsl_0922 | -
trans-4-Hydroxy-L-proline:NAD+ 5-oxidoreductase | H(+) + H(+) + NADH(2-) + 1-pyrroline-3-hydroxy-5-carboxylate <-> NAD(+) + trans-4-hydroxy-L-proline zwitterion | intracellular | 1.5.1.12, 1.5.1.2 | Runsl_0922 | -
trans-4-Hydroxy-L-proline 2-epimerase | cis-4-hydroxy-D-proline zwitterion <-> trans-4-hydroxy-L-proline zwitterion | intracellular | 5.1.1.8 | Runsl_2578 or MetaCyc_GHKZ_2600_MONOMER | -
trans-4-Hydroxy-L-proline:(acceptor) oxidoreductase | H(+) + FADH2 + 1-pyrroline-3-hydroxy-5-carboxylate <-> trans-4-hydroxy-L-proline zwitterion + FAD | intracellular | 1.5.-.-, 1.5.1.12, 1.5.99.8 | Runsl_0922 | -
L-Proline:NAD+ 5-oxidoreductase | H(+) + H(+) + NADH(2-) + (S)-1-pyrroline-5-carboxylate <-> L-proline + NAD(+) | intracellular | 1.5.1.2, 1.5.99.8 | Runsl_0922 or Runsl_1931 | -
L-1-Pyrroline-3-hydroxy-5-carboxylate:NAD+ oxidoreductase | 2 H2O + NAD(+) + 1-pyrroline-3-hydroxy-5-carboxylate <-> H(+) + NADH(2-) + 4-hydroxy-L-glutamate(1-) | intracellular | 1.5.1.-, 1.5.1.12 | Runsl_1480 or MetaCyc_GHKZ_1492_MONOMER | -
L-1-Pyrroline-3-hydroxy-5-carboxylate:NADP+ oxidoreductase | 2 H2O + NADP(+) + 1-pyrroline-3-hydroxy-5-carboxylate <-> H(+) + 4-hydroxy-L-glutamate(1-) + NADPH | intracellular | 1.5.1.12 | Runsl_1480 | -
L-erythro-4-Hydroxyglutamate:NAD+ oxidoreductase | H2O + L-4-hydroxyglutamate semialdehyde + NAD(+) <-> 2 H(+) + NADH(2-) + 4-hydroxy-L-glutamate(1-) | intracellular | 1.5.1.12, 1.5.99.8 | Runsl_1480 or Runsl_1931 | -
4-aminobutanal:NAD+ 1-oxidoreductase | H2O + 4-ammoniobutanal + NAD(+) <-> 2 H(+) + NADH(2-) + 4-aminobutanoate | intracellular | 1.2.1.-, 1.2.1.19, 1.2.1.3 | Runsl_0034 or Runsl_2605 or Runsl_2810 | -
4-Aminobutyraldehyde:NAD+ oxidoreductase | H2O + 4-ammoniobutanal + NADP(+) <-> 2 H(+) + 4-aminobutanoate + NADPH | intracellular | 1.2.1.3 | Runsl_0034 or Runsl_2605 or Runsl_2810 | -
N4-Acetylaminobutanal:NAD+ oxidoreductase | 2 H(+) + NADH(2-) + 4-acetamidobutanoate <-> 4-acetamidobutanal + H2O + NAD(+) | intracellular | 1.2.1.3 | Runsl_0034 or Runsl_2605 or Runsl_2810 or MetaCyc_GHKZ_2440_MONOMER or MetaCyc_GHKZ_2627_MONOMER or MetaCyc_GHKZ_2832_MONOMER | -
N-succinyl-L-glutamate 5-semialdehyde:NAD+ oxidoreductase | 2 H(+) + NADH(2-) + N-(3-carboxylatopropanoyl)-L-glutamate(3-) <-> N-succinyl-L-glutamic 5-semialdehyde(2-) + H2O + NAD(+) | intracellular | 1.2.1.71 | MetaCyc_GHKZ_2440_MONOMER or MetaCyc_GHKZ_2627_MONOMER or MetaCyc_GHKZ_2832_MONOMER | -
L-proline:(acceptor) oxidoreductase | H(+) + AH2 + (S)-1-pyrroline-5-carboxylate <-> L-proline + an oxidized electron acceptor | intracellular | 1.5.99.8 | Runsl_1931 or Runsl_0922 or MetaCyc_GHKZ_1953_MONOMER | -
proline racemase | D-proline zwitterion <-> L-proline | intracellular | 5.1.1.4 | Runsl_3807 or MetaCyc_GHKZ_3836_MONOMER | -
L-ornithine ammonia-lyase (cyclizing; L-proline-forming) | L-ornithinium(1+) <-> L-proline + NH4(+) | intracellular | 4.3.1.12 | Runsl_3808 or MetaCyc_GHKZ_3837_MONOMER | -
Agmatine iminohydrolase | H2O + agmatinium(2+) <-> N-carbamoylputrescinium(1+) + NH4(+) | intracellular | 3.5.3.12 | Runsl_3617 or MetaCyc_GHKZ_3646_MONOMER | -
N-Carbamoylputrescine amidohydrolase | 2 H(+) + N-carbamoylputrescinium(1+) + H2O <-> putrescine + CO(2) + NH4(+) | intracellular | 3.5.1.53 | Runsl_0832 or MetaCyc_GHKZ_840_MONOMER | -
L-arginine carboxy-lyase (agmatine-forming) | H(+) + L-argininium(1+) <-> CO(2) + agmatinium(2+) | intracellular | 4.1.1.19 | Runsl_3740 | -
carboxyspermidine carboxy-lyase (spermidine-forming) | H(+) + carboxyspermidine <-> spermidine(3+) + CO(2) | intracellular | 4.1.1.-, 4.1.1.96 | Runsl_1268 | -
carboxynorspermidine carboxy-lyase (norspermidine-forming) | H(+) + carboxynorspermidine <-> CO(2) + bis(3-azaniumylpropyl)azanium | intracellular | 4.1.1.-, 4.1.1.96 | Runsl_1268 or MetaCyc_GHKZ_1280_MONOMER | -
Carbon-dioxide:ammonia ligase (ADP-forming,carbamate-phosphorylating) | 3 H(+) + carbamoyl phosphate(2-) + 2 ADP + phosphate <-> CO(2) + NH4(+) + H2O + 2 ATP | intracellular | 6.3.4.16 | MetaCyc_GHKZ_4475_MONOMER | -
L-Arginine iminohydrolase | H2O + L-argininium(1+) <-> NH4(+) + L-citrulline zwitterion | intracellular | 3.5.3.15, 3.5.3.6 | Runsl_3155 or MetaCyc_GHKZ_3178_MONOMER | -
L-Citrulline:L-aspartate ligase (AMP-forming) | H(+) + diphosphate(3-) + AMP + (N(omega)-L-arginino)succinate(1-) <-> L-citrulline zwitterion + ATP + L-aspartate(1-) | intracellular | 6.3.4.5 | Runsl_0185 or MetaCyc_GHKZ_185_MONOMER | -
N-acetyl-L-citrulline amidohydrolase | H2O + N-acetyl-L-citrullinate <-> L-citrulline zwitterion + acetate | intracellular | 3.5.1.16, 3.5.1.- | Runsl_1043 | -
N2-Acetyl-L-ornithine amidohydrolase | H2O + N(2)-acetyl-L-ornithine zwitterion <-> L-ornithinium(1+) + acetate | intracellular | 3.5.1.14, 3.5.1.16 | Runsl_1043 or MetaCyc_GHKZ_1843_MONOMER | -
N2-Acetyl-L-ornithine:L-glutamate N-acetyltransferase | L-ornithinium(1+) + N-acetyl-L-glutamate(2-) <-> N(2)-acetyl-L-ornithine zwitterion + L-glutamate | intracellular | 2.3.1.35 | Runsl_1043 | -
carbamoyl-phosphate:N2-acetyl-L-ornithine carbamoyltransferase | H(+) + N-acetyl-L-citrullinate + phosphate <-> carbamoyl phosphate(2-) + N(2)-acetyl-L-ornithine zwitterion | intracellular | 2.1.3.9 | MetaCyc_GHKZ_2425_MONOMER | -
carbamoyl-phosphate:N2-succinyl-L-ornithine carbamoyltransferase | H(+) + N(2)-(3-carboxylatopropionyl)-L-citrullinate + phosphate <-> N(2)-succinyl-L-ornithinate(1-) + carbamoyl phosphate(2-) | intracellular | 2.1.3.11 | Runsl_2403 | -
Carbamoyl-phosphate:L-ornithine carbamoyltransferase | H(+) + L-citrulline zwitterion + phosphate <-> L-ornithinium(1+) + carbamoyl phosphate(2-) | intracellular | 2.1.3.3 | MetaCyc_GHKZ_1781_MONOMER | -
L-Glutamine amidohydrolase | H2O + L-glutamine zwitterion <-> NH4(+) + L-glutamate | intracellular | 1.4.1.13, 1.4.7.1, 3.5.1.2, 3.5.1.38, 4.3.3.6, 6.3.5.4, 6.3.5.5 | Runsl_1927 or Runsl_2869 or Runsl_4158 or MetaCyc_GHKZ_3515_MONOMER or MetaCyc_GHKZ_1684_MONOMER or MetaCyc_GHKZ_4426_MONOMER or MetaCyc_GHKZ_4635_MONOMER or MetaCyc_GHKZ_4956_MONOMER or MetaCyc_GHKZ_5404_MONOMER | -
acetyl-CoA:L-glutamate N-acetyltransferase | H(+) + CoA + N-acetyl-L-glutamate(2-) <-> acetyl-CoA(4-) + L-glutamate | intracellular | 2.1.4.1, 2.3.1.1 | MetaCyc_GHKZ_1899_MONOMER | -
4-Guanidinobutanamide amidohydrolase | H2O + 4-guanidiniumylbutanamide(1+) <-> 4-guanidinobutanoic acid zwitterion + NH4(+) | intracellular | 3.5.1.4 | MetaCyc_GHKZ_368_MONOMER | -
L-Arginine,NADPH:oxygen oxidoreductase (nitric-oxide-forming) | 4 H2O + 2 L-citrulline zwitterion + 2 nitric oxide + 3 NADP(+) <-> H(+) + 4 dioxygen + 3 NADPH + 2 L-argininium(1+) | intracellular | 1.14.13.165, 1.14.13.39 | Runsl_3155 or MetaCyc_GHKZ_4703_MONOMER | -
2-(Nomega-L-arginino)succinate arginine-lyase (fumarate-forming) | L-argininium(1+) + fumarate(2-) <-> (N(omega)-L-arginino)succinate(1-) | intracellular | 4.3.2.1 | Runsl_1877 or MetaCyc_GHKZ_1899_MONOMER | -
L-Arginine,NADPH:oxygen oxidoreductase (N-(omega)-hydroxyarginine-forming) | H(+) + dioxygen + NADPH + L-argininium(1+) <-> H(+) + N(omega)-hydroxyarginine + H2O + NADP(+) | intracellular | 1.14.13.165, 1.14.13.39 | MetaCyc_GHKZ_4703_MONOMER | -
N-(omega)-Hydroxyarginine,NADPH:oxygen oxidoreductase (nitric-oxide-forming) | H(+) + 2 H2O + 2 L-citrulline zwitterion + 2 nitric oxide + NADP(+) <-> 2 H(+) + 2 N(omega)-hydroxyarginine + 2 dioxygen + NADPH | intracellular | 1.14.13.165, 1.14.13.39 | MetaCyc_GHKZ_4703_MONOMER | -
ATP:N-acetyl-L-glutamate 5-phosphotransferase | ATP + N-acetyl-L-glutamate(2-) <-> N-acetyl-L-gamma-glutamyl phosphate(3-) + ADP | intracellular | 2.7.2.8 | Runsl_1472 or MetaCyc_GHKZ_1484_MONOMER | -
Creatinine amidohydrolase | creatinine + H2O <-> creatine zwitterion | intracellular | 3.5.2.10 | Runsl_5314 or MetaCyc_GHKZ_5362_MONOMER | -
Creatine amidinohydrolase | H2O + creatine zwitterion <-> urea + sarcosine | intracellular | 3.5.3.3 | - | -